One subsystem of Pseudomonas_mandelii (AuReMe/HoloInteract), a genome-scale metabolic model of Pseudomonas mandelii: 6 reactions and 5 genes.

1. NAD(+) diphosphatase
   NAD+ + H2O -> AMP + β-nicotinamide D-ribonucleotide + 2 H+  (cytosol)
   Genes: K3369_RS14695

2. bifunctional nicotinamidase/pyrazinamidase
   nicotinamide + H2O -> ammonium + nicotinate  (cytosol)
   Genes: K3369_RS14665

3. nicotinate phosphoribosyltransferase
   nicotinate + 5-phospho-α-D-ribose 1-diphosphate + ATP + H2O -> β-nicotinate D-ribonucleotide + diphosphate + ADP + phosphate  (cytosol)
   Genes: K3369_RS03685

4. nicotinate-nucleotide adenylyltransferase
   β-nicotinate D-ribonucleotide + ATP + H+ -> nicotinate adenine dinucleotide + diphosphate  (cytosol)
   Genes: K3369_RS27655

5. NAD+ synthase (glutamine-hydrolyzing)
   ATP + nicotinate adenine dinucleotide + L-glutamine + H2O -> H+ + L-glutamate + AMP + diphosphate + NAD+  (cytosol)
   Genes: K3369_RS03680

6. ammonia-dependent NAD(+) synthetase
   ammonium + ATP + nicotinate adenine dinucleotide -> H+ + AMP + diphosphate + NAD+  (cytosol)
   Genes: K3369_RS03680

Subsystem: NAD salvage pathway I (PNC VI cycle)